Folate biosynthesis in Fluviicola taffensis (strain DSM 16823 / RW262 / RW262)
Subsystem of Path2Models BMID000000141601, a genome-scale metabolic model of Fluviicola taffensis (strain DSM 16823 / RW262 / RW262). It holds 25 reactions and 17 genes.
The model assigns no subsystems; reactions are grouped by the KEGG pathway of their KEGG reaction, so a group may be only a fragment of its pathway. Arrows are two-way because the pipeline did not curate directions.

- H(+) + NADH(2-) + folate ⇌ dihydrofolate(2-) + NAD(+) in the intracellular. dihydrofolate:NAD+ oxidoreductase (EC 1.5.1.3), encoded by Fluta_0816.
- H(+) + NADH(2-) + dihydrofolate(2-) ⇌ (6S)-5,6,7,8-tetrahydrofolate + NAD(+) in the intracellular. 5,6,7,8-tetrahydrofolate:NAD+ oxidoreductase (EC 1.5.1.3), encoded by Fluta_0816.
- 2 H(+) + 2 NADH(2-) + folate ⇌ (6S)-5,6,7,8-tetrahydrofolate + 2 NAD(+) in the intracellular. 5,6,7,8-tetrahydrofolate:NAD+ oxidoreductase (EC 1.5.1.3), encoded by Fluta_0816.
- H(+) + dihydrofolate(2-) + NADPH ⇌ NADP(+) + (6S)-5,6,7,8-tetrahydrofolate in the intracellular. 5,6,7,8-tetrahydrofolate:NADP+ oxidoreductase (EC 1.5.1.3), encoded by Fluta_0816 or MetaCyc_GHMH_831_MONOMER.
- H(+) + NADPH + folate ⇌ dihydrofolate(2-) + NADP(+) in the intracellular. dihydrofolate:NADP+ oxidoreductase (EC 1.5.1.3), encoded by Fluta_0816.
- H(+) + dihydrofolate(2-) + ADP + phosphate ⇌ ATP + L-glutamate + 7,8-dihydropteroate in the intracellular. 7,8-dihydropteroate:L-glutamate ligase (ADP-forming) (EC 6.3.2.12, 6.3.2.17), encoded by Fluta_2537 or MetaCyc_GHMH_2579_MONOMER.
- 2-Amino-4-hydroxy-6-hydroxymethyl-7,8-dihydropteridine diphosphate + 4-aminobenzoate ⇌ diphosphate(3-) + 7,8-dihydropteroate in the intracellular. 2-amino-4-hydroxy-6-hydroxymethyl-7,8-dihydropteridine-diphosphate:4-aminobenzoate 2-amino-4-hydroxydihydropteridine-6-methenyltransferase (EC 2.5.1.15), encoded by Fluta_3166 or MetaCyc_GHMH_3210_MONOMER.
- H2O + 7,8-dihydropteroate ⇌ 4-aminobenzoate + 2-amino-6-(hydroxymethyl)-7,8-dihydropteridin-4-ol in the intracellular. 2-amino-4-hydroxy-6-hydroxymethyl-7,8-dihydropteridine:4-aminobenzoate 2-amino-4-hydroxydihydropteridine-6-methenyltransferase (EC 2.5.1.15), encoded by Fluta_3166.
- H(+) + 2-Amino-4-hydroxy-6-hydroxymethyl-7,8-dihydropteridine diphosphate + AMP ⇌ ATP + 2-amino-6-(hydroxymethyl)-7,8-dihydropteridin-4-ol in the intracellular. ATP:2-amino-4-hydroxy-6-hydroxymethyl-7,8-dihydropteridine 6'-pyrophosphotransferase (EC 2.7.6.3), encoded by Fluta_2511 or MetaCyc_GHMH_2552_MONOMER.
- 7,8-dihydroneopterin ⇌ glycolaldehyde + 2-amino-6-(hydroxymethyl)-7,8-dihydropteridin-4-ol in the intracellular. 2-amino-4-hydroxy-6-(D-erythro-1,2,3-trihydroxypropyl)-7,8-dihydropteridine glycolaldehyde-lyase (EC 4.1.2.25), encoded by Fluta_1540 or MetaCyc_GHMH_1564_MONOMER.
- H(+) + pyruvate + 4-aminobenzoate ⇌ 4-amino-4-deoxychorismate(1-) in the intracellular. 4-amino-4-deoxychorismate pyruvate-lyase (EC 4.1.3.38), encoded by MetaCyc_GHMH_3455_MONOMER.
- chorismate(2-) + L-glutamine zwitterion ⇌ 4-amino-4-deoxychorismate(1-) + L-glutamate in the intracellular. chorismate:L-glutamine aminotransferase (EC 2.6.1.85), encoded by Fluta_0408 or MetaCyc_GHMH_413_MONOMER.
- Tetrahydrofolyl-[Glu](n) + ATP + L-glutamate ⇌ Tetrahydrofolyl-[Glu](n) + ADP + phosphate in the intracellular. Tetrahydrofolyl-[Glu](n):L-glutamate gamma-ligase (ADP-forming) (EC 6.3.2.17), encoded by Fluta_2537.
- ATP + (6S)-5,6,7,8-tetrahydrofolate + L-glutamate ⇌ a tetrahydrofolate-glutamate + ADP + phosphate in the intracellular. Tetrahydrofolate:L-glutamate gamma-ligase (ADP-forming) (EC 6.3.2.17), encoded by Fluta_2537.
- H2O + 7,8-dihydroneopterin 3'-triphosphate(4-) ⇌ H(+) + diphosphate(3-) + 7,8-dihydroneopterin 3'-phosphate(2-) in the intracellular. R04638 (EC 3.6.1.-, 3.6.1.n4), no gene assigned.
- phosphate + 7,8-dihydroneopterin ⇌ 7,8-dihydroneopterin 3'-phosphate(2-) + H2O in the intracellular. R04621 (EC 3.6.1.-), no gene assigned.
- 2 H(+) + 2 NADPH + folate ⇌ 2 NADP(+) + (6S)-5,6,7,8-tetrahydrofolate in the intracellular. 5,6,7,8-tetrahydrofolate:NADP+ oxidoreductase (EC 1.5.1.3), encoded by Fluta_0816.
- 3 H(+) + 7-cyano-7-deazaguanine + 2 NADPH ⇌ 7-ammoniomethyl-7-deazaguanine + 2 NADP(+) in the intracellular. 7-aminomethyl-7-carbaguanine:NADP+ oxidoreductase (EC 1.7.1.13), no gene assigned.
- H(+) + H2O + GTP ⇌ Formamidopyrimidine nucleoside triphosphate in the intracellular. GTP 8,9-hydrolase (EC 3.5.4.16), encoded by Fluta_1034.
- H2O + Formamidopyrimidine nucleoside triphosphate ⇌ 2 H(+) + formate + triaminopyrimidine triphosphate in the intracellular. formamidopyrimidine nucleoside triphosphate amidohydrolase (EC 3.5.4.16), encoded by Fluta_1034.
- H(+) + triaminopyrimidine triphosphate ⇌ 2,5-Diamino-6-(5'-triphosphoryl-3',4'-trihydroxy-2'-oxopentyl)- amino-4-oxopyrimidine in the intracellular. 2,5-Diaminopyrimidine nucleoside triphosphate mutase (EC 3.5.4.16), encoded by Fluta_1034.
- H(+) + H2O + 7,8-dihydroneopterin 3'-triphosphate(4-) ⇌ 2,5-Diamino-6-(5'-triphosphoryl-3',4'-trihydroxy-2'-oxopentyl)- amino-4-oxopyrimidine in the intracellular. 2-Amino-4-hydroxy-6-(erythro-1,2,3-trihydroxypropyl) dihydropteridine triphosphate hydrolase (EC 3.5.4.16), encoded by Fluta_1034.
- 3 H2O + 7,8-dihydroneopterin 3'-triphosphate(4-) ⇌ 2 H(+) + 3 phosphate + 7,8-dihydroneopterin in the intracellular. 2-Amino-4-hydroxy-6-(erythro-1,2,3-trihydroxypropyl) dihydropteridine triphosphate phosphohydrolase (alkaline optimum) (EC 3.1.3.1), encoded by Fluta_1210.
- H(+) + triphosphate(4-) + 6-pyruvoyl-5,6,7,8-tetrahydropterin ⇌ H(+) + 7,8-dihydroneopterin 3'-triphosphate(4-) in the intracellular. 2-amino-4-hydroxy-6-(erythro-1,2,3-trihydroxypropyl) dihydropteridine triphosphate lyase (EC 4.2.3.12), encoded by Fluta_0937 or Fluta_1033.
- H(+) + H2O + 7,8-dihydroneopterin 3'-triphosphate(4-) ⇌ 2 H(+) + 6-carboxy-5,6,7,8-tetrahydropterin + triphosphate(4-) + acetaldehyde in the intracellular. 7,8-dihydroneopterin 3'-triphosphate acetaldehyde-lyase (6-carboxy-5,6,7,8-tetrahydropterin and triphosphate-forming) (EC 4.1.2.50), encoded by Fluta_0937 or Fluta_1033.